Aromatic Compounds Degradation, B Ketoadipate pathway in an organism or community that the file does not name
Subsystem of SRR9275128.asm1 (Gibbons-Lab/2021_microbiome_course_data), a genome-scale metabolic model of an organism or community that the file does not name. It holds 5 reactions.
The model file names no subsystems; reactions are grouped by the subsystem or pathway that their identifiers have in BiGG, VMH, KEGG or MetaCyc, so a group may be only a fragment of its pathway.

- 3-Dehydroshikimate → 3,4-Dihydroxybenzoate + H2O in the cytosol. Dehydroshikimate dehydratase (EC 4.2.1.118), no gene assigned. Rhea 24848, 24849; KEGG R01627; MetaNetX MNXR97453.
- 3,4-Dihydroxybenzoate + O2 → Cis,cis-Butadiene-1,2,4-tricarboxylate + 2 H+ in the cytosol. Protocatechuate 3 4 dioxygenase (EC 1.13.11.3), no gene assigned. Rhea 10084, 10085; KEGG R01631; MetaNetX MNXR102399.
- Cis,cis-Butadiene-1,2,4-tricarboxylate + H+ → 4-Carboxymuconolactone in the cytosol. 3 carboxy cis cis muconate cycloisomerase (EC 5.5.1.2), no gene assigned. Rhea 23656, 23657; KEGG R03307; MetaNetX MNXR101765.
- 5-Oxo-4,5-dihydrofuran-2-acetate + H2O → 3-Oxoadipate + H+ in the cytosol. 3-oxoadipate enol-lactone hydrolase (EC 3.1.1.24), no gene assigned. Rhea 10184, 10185; KEGG R02991; MetaNetX MNXR102247.
- 3-Oxoadipate + Succinyl-CoA → 3-Oxoadipyl-CoA + Succinate in the cytosol. 3-oxoadipate CoA-transferase (EC 2.8.3.6), no gene assigned. Rhea 12048, 12049; KEGG R02990; MetaNetX MNXR94940.